A KEGG organism pathway
Organism: Oncorhynchus kisutch (coho salmon) (Eukaryotes > Animals > Fishes > other Teleostei)
Projected from a reference pathway through KEGG orthologs, so not all of it need apply to this organism.

Reaction sequence 1:
1) Glycerone phosphate <=> D-Glyceraldehyde 3-phosphate. D-Glyceraldehyde 3-phosphate <=> Glycerone phosphate (R01015, EC 5.3.1.1). Catalysed by triosephosphate isomerase (TIM): 109864339, 109902176, tpi1a (109903629), 109907548.
2) D-Glyceraldehyde 3-phosphate <=> 3-Phospho-D-glyceroyl phosphate. D-Glyceraldehyde 3-phosphate + Orthophosphate + NAD+ <=> 3-Phospho-D-glyceroyl phosphate + NADH + H+ (R01061, EC 1.2.1.12). Catalysed by glyceraldehyde 3-phosphate dehydrogenase (phosphorylating): 109883116, 109903665, gapdh (109906111), 109907556, 109907557.
3) 3-Phospho-D-glyceroyl phosphate <=> 3-Phospho-D-glycerate. ATP + 3-Phospho-D-glycerate <=> ADP + 3-Phospho-D-glyceroyl phosphate (R01512, EC 2.7.2.3). Catalysed by phosphoglycerate kinase: 109873486, 109892783.
4) 3-Phospho-D-glycerate <=> 2-Phospho-D-glycerate. 2-Phospho-D-glycerate <=> 3-Phospho-D-glycerate (R01518, EC 5.4.2.11). Catalysed by 2,3-bisphosphoglycerate-dependent phosphoglycerate mutase: 109868561, 109874031, 109880189, 109880855, 109899844, 116359031.
5) 2-Phospho-D-glycerate <=> Phosphoenolpyruvate. 2-Phospho-D-glycerate <=> Phosphoenolpyruvate + H2O (R00658, EC 4.2.1.11). Catalysed by enolase 1/2/3: eno3 (109881981), 109884890, 109885655, eno1b (109893686), 109900570, 109903630, 109907549, eno1a (109908388), 116353075; enolase 4: eno4 (109899094).
6) Phosphoenolpyruvate => Pyruvate. ATP + Pyruvate <=> ADP + Phosphoenolpyruvate (R00200, EC 2.7.1.40). Catalysed by pyruvate kinase: 109881270, 109884269, 109885414, pkma (109887134), 109895426.

Reaction sequence 2:
1) Ammonia => Carbamoyl phosphate. 2 ATP + Ammonia + CO2 + H2O <=> 2 ADP + Orthophosphate + Carbamoyl phosphate (R00149, EC 6.3.4.16). Catalysed by carbamoyl-phosphate synthase (ammonia): cps1 (109868274).
2) Carbamoyl phosphate + L-Ornithine => L-Citrulline. Carbamoyl phosphate + L-Ornithine <=> Orthophosphate + L-Citrulline (R01398, EC 2.1.3.3). Catalysed by ornithine carbamoyltransferase: otc (109870087).
3) L-Citrulline + L-Aspartate => N-(L-Arginino)succinate. ATP + L-Citrulline + L-Aspartate <=> AMP + Diphosphate + N-(L-Arginino)succinate (R01954, EC 6.3.4.5). Catalysed by argininosuccinate synthase: ass1 (109873821).
4) N-(L-Arginino)succinate => L-Arginine + Fumarate. N-(L-Arginino)succinate <=> Fumarate + L-Arginine (R01086, EC 4.3.2.1). Catalysed by argininosuccinate lyase: asl (109864446).
5) L-Arginine => L-Ornithine + Urea. L-Arginine + H2O <=> L-Ornithine + Urea (R00551, EC 3.5.3.1). Catalysed by arginase: 109865381, 109870404, arg2 (109881925), 109884466.

Reaction sequence 3:
1) D-Fructose 6-phosphate + D-Glyceraldehyde 3-phosphate <=> D-Erythrose 4-phosphate + D-Xylulose 5-phosphate (R01067, EC 2.2.1.1). Catalysed by transketolase: 109869868, 109884266, 109885565, 109890277, 109899405, 109908514.
2) D-Erythrose 4-phosphate + D-Fructose 6-phosphate <=> Sedoheptulose 7-phosphate + D-Glyceraldehyde 3-phosphate. Sedoheptulose 7-phosphate + D-Glyceraldehyde 3-phosphate <=> D-Erythrose 4-phosphate + D-Fructose 6-phosphate (R08575, EC 2.2.1.2). Catalysed by transaldolase: taldo1 (109877589).
3) Sedoheptulose 7-phosphate + D-Glyceraldehyde 3-phosphate <=> D-Ribose 5-phosphate + D-Xylulose 5-phosphate (R01641, EC 2.2.1.1). Catalysed by transketolase: 109869868, 109884266, 109885565, 109890277, 109899405, 109908514.
4) D-Xylulose 5-phosphate <=> D-Ribulose 5-phosphate. D-Ribulose 5-phosphate <=> D-Xylulose 5-phosphate (R01529, EC 5.1.3.1). Catalysed by ribulose-phosphate 3-epimerase: rpe (109869563).
5) D-Ribulose 5-phosphate <=> D-Ribose 5-phosphate. D-Ribose 5-phosphate <=> D-Ribulose 5-phosphate (R01056, EC 5.3.1.6). Catalysed by ribose 5-phosphate isomerase A: rpia (109894735).

Reaction sequence 4:
1) Oxaloacetate + Acetyl-CoA => Citrate. Citrate + CoA <=> Acetyl-CoA + H2O + Oxaloacetate (R00351, EC 2.3.3.1). Catalysed by citrate synthase: 109869003, 109891220, 109908208.
2) Citrate => Isocitrate. Citrate <=> cis-Aconitate + H2O (R01325, EC 4.2.1.3). Catalysed by aconitate hydratase: 109870152, aco1 (109881004), 109897317, 109898583, 109899993. Then: Isocitrate <=> cis-Aconitate + H2O (R01900, EC 4.2.1.3). Catalysed by aconitate hydratase: 109870152, aco1, 109897317, 109898583, 109899993. Alternatively: Citrate <=> Isocitrate (R01324, EC 4.2.1.3). Catalysed by aconitate hydratase: 109870152, aco1, 109897317, 109898583, 109899993.
3) Isocitrate => 2-Oxoglutarate. Isocitrate + NADP+ <=> Oxalosuccinate + NADPH + H+ (R01899, EC 1.1.1.42). Catalysed by isocitrate dehydrogenase: idh2 (109867279), 109867781, 109877235, 109881709, 109889376, 116362575. Then: Oxalosuccinate <=> 2-Oxoglutarate + CO2 (R00268, EC 1.1.1.42). Catalysed by isocitrate dehydrogenase: idh2, 109867781, 109877235, 109881709, 109889376, 116362575. Alternatively: Isocitrate + NADP+ <=> 2-Oxoglutarate + CO2 + NADPH + H+ (R00267, EC 1.1.1.42). Catalysed by isocitrate dehydrogenase: idh2, 109867781, 109877235, 109881709, 109889376, 116362575. Alternatively: Isocitrate + NAD+ <=> 2-Oxoglutarate + CO2 + NADH + H+ (R00709, EC 1.1.1.41). Catalysed by isocitrate dehydrogenase (NAD+): 109869155, 109882993, 109884749, 109887235, 109892195, 109908320.

Reaction sequence 5:
1) 3-Phospho-D-glycerate <=> 3-Phosphonooxypyruvate. 3-Phospho-D-glycerate + NAD+ <=> 3-Phosphonooxypyruvate + NADH + H+ (R01513, EC 1.1.1.95). Catalysed by D-3-phosphoglycerate dehydrogenase / 2-oxoglutarate reductase: 109866524, phgdh (109870639).
2) 3-Phosphonooxypyruvate <=> O-Phospho-L-serine. O-Phospho-L-serine + 2-Oxoglutarate <=> 3-Phosphonooxypyruvate + L-Glutamate (R04173, EC 2.6.1.52). Catalysed by phosphoserine aminotransferase: psat1 (109881997).
3) O-Phospho-L-serine => L-Serine. O-Phospho-L-serine + H2O <=> L-Serine + Orthophosphate (R00582, EC 3.1.3.3). Catalysed by phosphoserine phosphatase: 109875541, 109905670.

Reaction sequence 6:
1) L-Glutamate => L-Glutamyl 5-phosphate. ATP + L-Glutamate <=> ADP + L-Glutamyl 5-phosphate (R00239, EC 2.7.2.11). Catalysed by delta-1-pyrroline-5-carboxylate synthetase: 109865178, 109865908, 109869967.
2) L-Glutamyl 5-phosphate => L-Glutamate 5-semialdehyde. L-Glutamate 5-semialdehyde + Orthophosphate + NADP+ <=> L-Glutamyl 5-phosphate + NADPH + H+ (R03313, EC 1.2.1.41). Catalysed by delta-1-pyrroline-5-carboxylate synthetase: 109865178, 109865908, 109869967.
3) L-Glutamate 5-semialdehyde => (S)-1-Pyrroline-5-carboxylate. L-Glutamate 5-semialdehyde <=> (S)-1-Pyrroline-5-carboxylate + H2O (R03314). Non-enzymatic.
4) (S)-1-Pyrroline-5-carboxylate => L-Proline. L-Proline + NADP+ <=> (S)-1-Pyrroline-5-carboxylate + NADPH + H+ (R01251, EC 1.5.1.2). Catalysed by pyrroline-5-carboxylate reductase: pycr3 (109881324), pycr1a (109883539), 109885730, 116358806, 116365189.

Reaction sequence 7:
1) L-Serine + L-Homocysteine => L-Cystathionine. L-Serine + L-Homocysteine <=> L-Cystathionine + H2O (R01290, EC 4.2.1.22). Catalysed by cystathionine beta-synthase: 109870002, 109871016, 109887186, 109890513.
2) L-Cystathionine => L-Cysteine. L-Cystathionine + H2O <=> L-Cysteine + Ammonia + 2-Oxobutanoate (R01001, EC 4.4.1.1). Catalysed by cystathionine gamma-lyase: 109889160, 109902409.

Further reactions:
- 3-Methyl-2-oxobutanoic acid <=> L-Valine. L-Valine + 2-Oxoglutarate <=> 3-Methyl-2-oxobutanoic acid + L-Glutamate (R01214, EC 2.6.1.42). Catalysed by branched-chain amino acid aminotransferase: bcat1 (109864297), 109898706, 109898710.
- (S)-3-Methyl-2-oxopentanoic acid <=> L-Isoleucine. L-Isoleucine + 2-Oxoglutarate <=> (S)-3-Methyl-2-oxopentanoic acid + L-Glutamate (R02199, EC 2.6.1.42). Catalysed by branched-chain amino acid aminotransferase: bcat1, 109898706, 109898710.
- L-Homocysteine => L-Methionine. 5-Methyltetrahydrofolate + L-Homocysteine <=> Tetrahydrofolate + L-Methionine (R00946, EC 2.1.1.13). Catalysed by 5-methyltetrahydrofolate--homocysteine methyltransferase: 109885516, 109886805.
- L-Glutamate => N-Acetyl-L-glutamate. Acetyl-CoA + L-Glutamate <=> CoA + N-Acetyl-L-glutamate (R00259, EC 2.3.1.1). Catalysed by N-acetylglutamate synthase: nags (109898320).
- L-Threonine => 2-Oxobutanoate. L-Threonine <=> 2-Oxobutanoate + Ammonia (R00996, EC 4.3.1.19). Catalysed by threonine dehydratase: 109899626, 116374017; L-serine/L-threonine ammonia-lyase: 109879823, sdsl (109894360), 109895906.
- L-Methionine => S-Adenosyl-L-methionine. Orthophosphate + Diphosphate + S-Adenosyl-L-methionine <=> ATP + L-Methionine + H2O (R00177, EC 2.5.1.6). Catalysed by S-adenosylmethionine synthetase: 109865431, 109868329, mat2b (109873069), mat2aa (109873527), 109879055, 109880179, mat2al (109892429), 109895937, 109899833.
- N-Acetylornithine => L-Ornithine. N-Acetylornithine + H2O <=> Acetate + L-Ornithine (R00669, EC 3.5.1.14). Catalysed by aminoacylase: acy1 (109892549).
- D-Fructose 6-phosphate <=> D-Fructose 1,6-bisphosphate. ATP + D-Fructose 6-phosphate <=> ADP + D-Fructose 1,6-bisphosphate (R00756, EC 2.7.1.11). Catalysed by 6-phosphofructokinase 1: 109869022, pfkla (109870961), 109871622, 109874693, 109891127, pfkmb (109895819), pfkpa (109910001).
- D-Fructose 1,6-bisphosphate <=> D-Glyceraldehyde 3-phosphate. D-Fructose 1,6-bisphosphate <=> Glycerone phosphate + D-Glyceraldehyde 3-phosphate (R01068, EC 4.1.2.13). Catalysed by fructose-bisphosphate aldolase, class I: 109864948, 109865621, aldocb (109874400), 109879605, 109893107, 109898221, 109905079, 109906084, 109909120.
- Phenylpyruvate => L-Phenylalanine. L-Phenylalanine + 2-Oxoglutarate <=> Phenylpyruvate + L-Glutamate (R00694, EC 2.6.1.1). Catalysed by aspartate aminotransferase, cytoplasmic: 109876934, 109882343, got1l1 (109895116), got1 (109898898), 116352943; aspartate aminotransferase, mitochondrial: got2a (109867099), 109882441, 109888368, 109889340.
- 3-(4-Hydroxyphenyl)pyruvate => L-Tyrosine. L-Tyrosine + 2-Oxoglutarate <=> 3-(4-Hydroxyphenyl)pyruvate + L-Glutamate (R00734, EC 2.6.1.1). Catalysed by aspartate aminotransferase, cytoplasmic: 109876934, 109882343, got1l1, got1, 116352943; aspartate aminotransferase, mitochondrial: got2a, 109882441, 109888368, 109889340.
- D-Ribose 5-phosphate => 5-Phospho-alpha-D-ribose 1-diphosphate. ATP + D-Ribose 5-phosphate <=> AMP + 5-Phospho-alpha-D-ribose 1-diphosphate (R01049, EC 2.7.6.1). Catalysed by ribose-phosphate pyrophosphokinase: 109875660, 109883714, 109890601, prps1a (109892664), 109904958, 109906724.
- Pyruvate => Oxaloacetate. ATP + Pyruvate + HCO3- <=> ADP + Orthophosphate + Oxaloacetate (R00344, EC 6.4.1.1). Catalysed by pyruvate carboxylase: 109872945, 109874420, 109885465.
- L-Aspartate <=> Oxaloacetate. L-Aspartate + 2-Oxoglutarate <=> Oxaloacetate + L-Glutamate (R00355, EC 2.6.1.1). Catalysed by aspartate aminotransferase, cytoplasmic: 109876934, 109882343, got1l1, got1, 116352943; aspartate aminotransferase, mitochondrial: got2a, 109882441, 109888368, 109889340.
- L-Aspartate => L-Asparagine. ATP + L-Aspartate + L-Glutamine + H2O <=> AMP + Diphosphate + L-Asparagine + L-Glutamate (R00578, EC 6.3.5.4). Catalysed by asparagine synthase (glutamine-hydrolysing): 109903477, 109907366.
- L-Glutamate => L-Glutamine. ATP + L-Glutamate + Ammonia <=> ADP + Orthophosphate + L-Glutamine (R00253, EC 6.3.1.2). Catalysed by glutamine synthetase: 109868556, 109872039, 109874684, 109898074, glulb (109902764).
- L-Threonine <=> Glycine. L-Threonine <=> Glycine + Acetaldehyde (R00751, EC 4.1.2.48). Catalysed by threonine aldolase: tha1 (109899981).
- Glycine <=> L-Serine. 5,10-Methylenetetrahydrofolate + Glycine + H2O <=> Tetrahydrofolate + L-Serine (R00945, EC 2.1.2.1). Catalysed by glycine hydroxymethyltransferase: shmt2 (109899743), 116359926, shmt1 (116371563).
- L-Serine => Pyruvate. L-Serine <=> Pyruvate + Ammonia (R00220, EC 4.3.1.17, 4.3.1.19). Catalysed by threonine dehydratase: 109899626, 116374017; L-serine/L-threonine ammonia-lyase: 109879823, sdsl, 109895906.
- 2-Oxoglutarate <=> L-Glutamate. L-Alanine + 2-Oxoglutarate <=> Pyruvate + L-Glutamate (R00258, EC 2.6.1.2). Catalysed by alanine transaminase: 109871471, 109875353, 109886229, 109886890, 109895491, 109899279, 109902804, si:ch211-217a12.1 (109909845), 116358651, 116358652.
- (S)-1-Pyrroline-5-carboxylate => L-Proline. L-Proline + NAD+ <=> (S)-1-Pyrroline-5-carboxylate + NADH + H+ (R01248, EC 1.5.1.2). Catalysed by pyrroline-5-carboxylate reductase: pycr3, pycr1a, 109885730, 116358806, 116365189.
- L-Phenylalanine => L-Tyrosine. Tetrahydrobiopterin + L-Phenylalanine + Oxygen <=> Dihydrobiopterin + L-Tyrosine + H2O (R01795, EC 1.14.16.1). Catalysed by phenylalanine-4-hydroxylase: 109896653, 109896666.
- L-Leucine <=> 4-Methyl-2-oxopentanoate. L-Leucine + 2-Oxoglutarate <=> 4-Methyl-2-oxopentanoate + L-Glutamate (R01090, EC 2.6.1.42). Catalysed by branched-chain amino acid aminotransferase: bcat1, 109898706, 109898710.

Name of this pathway: Biosynthesis of amino acids - Oncorhynchus kisutch (coho salmon)
KEGG pathway oki01230
Class: Pathway map

This map presents a modular architecture of the biosynthesis pathways of twenty amino acids, which may be viewed as consisting of the core part and its extensions. The core part is the KEGG module for conversion of three-carbon compounds from glyceraldehyde-3P to pyruvate, together with the pathways around serine and glycine. This KEGG module is the most conserved one in the KEGG MODULE database and is found in almost all the completely sequenced genomes. The extensions are the pathways containing the reaction modules RM001, RM033, RM032, and RM002 for biosynthesis of branched-chain amino acids (left) and basic amino acids (bottom), and the pathways for biosynthesis of histidine and aromatic amino acids (top right). It is interesting to note that the so-called essential amino acids that cannot be synthesized in human and other organisms generally appear in these extensions. Furthermore, the bottom extension of basic amino acids appears to be most divergent containing multiple pathways for lysine biosynthesis and multiple gene sets for arginine biosynthesis.

Modules complete in this genome:
- Serine biosynthesis, glycerate-3P => serine (M00020)
- Urea cycle (M00029)
- Cysteine biosynthesis, homocysteine + serine => cysteine (M00338)
- Citrate cycle, first carbon oxidation, oxaloacetate => 2-oxoglutarate (M00010)
- Glycolysis, core module involving three-carbon compounds (M00002)
- PRPP biosynthesis, ribose-5P => PRPP (M00005)
- Pentose phosphate pathway, non-oxidative phase, fructose-6P => ribose-5P (M00007)
- Proline biosynthesis, glutamate => proline (M00015)
- Arginine biosynthesis, ornithine => arginine (M00844)
